Pathway: Glycolysis / Gluconeogenesis - Synechococcus sp. CC9902
KEGG pathway sye00010
Organism: Synechococcus sp. CC9902 (Prokaryotes > Bacteria > Cyanobacteriota > Synechococcus)
Genes are placed on KEGG's reference pathway by orthology. The organism may not use every step.
Class: Metabolism > Carbohydrate metabolism

Glycolysis is the process of converting glucose into pyruvate and generating small amounts of ATP (energy) and NADH (reducing power). It is a central pathway that produces important precursor metabolites: six-carbon compounds of glucose-6P and fructose-6P and three-carbon compounds of glycerone-P, glyceraldehyde-3P, glycerate-3P, phosphoenolpyruvate, and pyruvate. Acetyl-CoA, another important precursor metabolite, is produced by oxidative decarboxylation of pyruvate. When the enzyme genes of this pathway are examined in completely sequenced genomes, the reaction steps of three-carbon compounds from glycerone-P to pyruvate form a conserved core module, which is found in almost all organisms and which sometimes contains operon structures in bacterial genomes. Gluconeogenesis is a synthesis pathway of glucose from noncarbohydrate precursors. It is essentially a reversal of glycolysis with minor variations of alternative paths.

## Glycolysis, core module involving three-carbon compounds (module M00002, complete in this genome)
1. Glycerone phosphate <=> D-Glyceraldehyde 3-phosphate. D-Glyceraldehyde 3-phosphate <=> Glycerone phosphate (R01015, EC 5.3.1.1). Catalysed by triosephosphate isomerase (TIM): Syncc9902_0830.
2. D-Glyceraldehyde 3-phosphate <=> 3-Phospho-D-glyceroyl phosphate. D-Glyceraldehyde 3-phosphate + Orthophosphate + NAD+ <=> 3-Phospho-D-glyceroyl phosphate + NADH + H+ (R01061, EC 1.2.1.12, 1.2.1.59). Catalysed by glyceraldehyde 3-phosphate dehydrogenase (phosphorylating): Syncc9902_1815; glyceraldehyde-3-phosphate dehydrogenase (NAD(P)+) (phosphorylating): Syncc9902_0026. Alternatively: D-Glyceraldehyde 3-phosphate + Orthophosphate + NADP+ <=> 3-Phospho-D-glyceroyl phosphate + NADPH + H+ (R01063, EC 1.2.1.59). Catalysed by glyceraldehyde-3-phosphate dehydrogenase (NAD(P)+) (phosphorylating): Syncc9902_0026.
3. 3-Phospho-D-glyceroyl phosphate <=> 3-Phospho-D-glycerate. ATP + 3-Phospho-D-glycerate <=> ADP + 3-Phospho-D-glyceroyl phosphate (R01512, EC 2.7.2.3). Catalysed by phosphoglycerate kinase: Syncc9902_2143.
4. 3-Phospho-D-glycerate <=> 2-Phospho-D-glycerate. 2-Phospho-D-glycerate <=> 3-Phospho-D-glycerate (R01518, EC 5.4.2.12). Catalysed by 2,3-bisphosphoglycerate-independent phosphoglycerate mutase: Syncc9902_0513.
5. 2-Phospho-D-glycerate <=> Phosphoenolpyruvate. 2-Phospho-D-glycerate <=> Phosphoenolpyruvate + H2O (R00658, EC 4.2.1.11). Catalysed by enolase 1/2/3: Syncc9902_2161.
6. Phosphoenolpyruvate => Pyruvate. ATP + Pyruvate <=> ADP + Phosphoenolpyruvate (R00200, EC 2.7.1.40). Catalysed by pyruvate kinase: Syncc9902_1063.

## Pyruvate oxidation, pyruvate => acetyl-CoA (module M00307, complete in this genome)
1. Pyruvate + Thiamin diphosphate => 2-(alpha-Hydroxyethyl)thiamine diphosphate. Pyruvate + Thiamin diphosphate <=> 2-(alpha-Hydroxyethyl)thiamine diphosphate + CO2 (R00014, EC 1.2.4.1). Catalysed by pyruvate dehydrogenase E1 component subunit alpha: Syncc9902_1519; pyruvate dehydrogenase E1 component subunit beta: Syncc9902_1280.
2. 2-(alpha-Hydroxyethyl)thiamine diphosphate + Enzyme N6-(lipoyl)lysine <=> [Dihydrolipoyllysine-residue acetyltransferase] S-acetyldihydrolipoyllysine + Thiamin diphosphate (R03270, EC 1.2.4.1). Catalysed by pyruvate dehydrogenase E1 component subunit alpha: Syncc9902_1519; pyruvate dehydrogenase E1 component subunit beta: Syncc9902_1280.
3. [Dihydrolipoyllysine-residue acetyltransferase] S-acetyldihydrolipoyllysine <=> Acetyl-CoA + Enzyme N6-(dihydrolipoyl)lysine. Acetyl-CoA + Enzyme N6-(dihydrolipoyl)lysine <=> CoA + [Dihydrolipoyllysine-residue acetyltransferase] S-acetyldihydrolipoyllysine (R02569, EC 2.3.1.12). Catalysed by pyruvate dehydrogenase E2 component (dihydrolipoyllysine-residue acetyltransferase): Syncc9902_0662.
* Alternative to steps 1-3: Pyruvate => Acetyl-CoA. Pyruvate + CoA + NAD+ <=> Acetyl-CoA + CO2 + NADH + H+ (R00209, EC 1.2.1.104). Catalysed by pyruvate dehydrogenase E1 component subunit alpha: Syncc9902_1519; pyruvate dehydrogenase E1 component subunit beta: Syncc9902_1280; dihydrolipoyl dehydrogenase: Syncc9902_1530; pyruvate dehydrogenase E2 component (dihydrolipoyllysine-residue acetyltransferase): Syncc9902_0662.
4. Enzyme N6-(dihydrolipoyl)lysine <=> Enzyme N6-(lipoyl)lysine. Enzyme N6-(dihydrolipoyl)lysine + NAD+ <=> Enzyme N6-(lipoyl)lysine + NADH + H+ (R07618, EC 1.8.1.4). Catalysed by dihydrolipoyl dehydrogenase: Syncc9902_1530.

## Glycolysis (Embden-Meyerhof pathway), glucose => pyruvate (module M00001, partly present)
1. alpha-D-Glucose => alpha-D-Glucose 6-phosphate. ATP + alpha-D-Glucose <=> ADP + alpha-D-Glucose 6-phosphate (R01786, EC 2.7.1.2). Catalysed by glucokinase: Syncc9902_0933; glucokinase: Syncc9902_0926.
2. alpha-D-Glucose 6-phosphate <=> D-Fructose 6-phosphate (R13199, EC 5.3.1.9). Catalysed by glucose-6-phosphate isomerase: Syncc9902_1105.
3. D-Fructose 6-phosphate => D-Fructose 1,6-bisphosphate. Reaction R00756 or R05805. No gene is listed for this step.
4. D-Fructose 1,6-bisphosphate <=> Glycerone phosphate + D-Glyceraldehyde 3-phosphate (R01068, EC 4.1.2.13). Catalysed by fructose-bisphosphate aldolase, class I: Syncc9902_0796; fructose-bisphosphate aldolase, class II: Syncc9902_0797.
5. Glycerone phosphate <=> D-Glyceraldehyde 3-phosphate. Reaction R01015 (Syncc9902_0830), as in step 1 of module M00002.
6. D-Glyceraldehyde 3-phosphate <=> 3-Phospho-D-glyceroyl phosphate. Reaction R01061 (Syncc9902_1815, Syncc9902_0026), as in step 2 of module M00002. Alternatively: Reaction R01063 (Syncc9902_0026), as in step 2 of module M00002.
7. 3-Phospho-D-glyceroyl phosphate <=> 3-Phospho-D-glycerate. Reaction R01512 (Syncc9902_2143), as in step 3 of module M00002.
8. 3-Phospho-D-glycerate <=> 2-Phospho-D-glycerate. Reaction R01518 (Syncc9902_0513), as in step 4 of module M00002.
9. 2-Phospho-D-glycerate <=> Phosphoenolpyruvate. Reaction R00658 (Syncc9902_2161), as in step 5 of module M00002.
10. Phosphoenolpyruvate => Pyruvate. Reaction R00200 (Syncc9902_1063), as in step 6 of module M00002.

## Further reactions
* D-Fructose 1,6-bisphosphate => D-Fructose 6-phosphate. D-Fructose 1,6-bisphosphate + H2O <=> D-Fructose 6-phosphate + Orthophosphate (R00762, EC 3.1.3.11). Catalysed by fructose-1,6-bisphosphatase II / sedoheptulose-1,7-bisphosphatase: Syncc9902_1229.
* beta-D-Glucose => beta-D-Glucose 6-phosphate. ATP + beta-D-Glucose <=> ADP + beta-D-Glucose 6-phosphate (R01600, EC 2.7.1.2). Catalysed by glucokinase: Syncc9902_0933; glucokinase: Syncc9902_0926.
* alpha-D-Glucose 6-phosphate <=> beta-D-Glucose 6-phosphate (R02739, EC 5.3.1.9). Catalysed by glucose-6-phosphate isomerase: Syncc9902_1105.
* alpha-D-Glucose 6-phosphate <=> beta-D-Fructose 6-phosphate (R02740, EC 5.3.1.9). Catalysed by glucose-6-phosphate isomerase: Syncc9902_1105.
* Acetate => Acetyl-CoA. ATP + Acetate + CoA <=> AMP + Diphosphate + Acetyl-CoA (R00235, EC 6.2.1.1). Catalysed by acetyl-CoA synthetase: Syncc9902_1318.
* Acetaldehyde <=> Acetate. Acetaldehyde + NAD+ + H2O <=> Acetate + NADH + H+ (R00710, EC 1.2.1.3). Catalysed by aldehyde dehydrogenase (NAD+): Syncc9902_1838.
* D-Glucose 1-phosphate <=> alpha-D-Glucose 6-phosphate (R00959, EC 5.4.2.2). Catalysed by phosphoglucomutase: Syncc9902_0392.

## Modules complete in this genome
* Glycolysis, core module involving three-carbon compounds (M00002)
* Pyruvate oxidation, pyruvate => acetyl-CoA (M00307)
